# Cardiolipin Biosynthesis CL(14:1(11Z)/15:1(9Z)/15:1(9Z)/22:0) (SMP0009052, PW009910)

Organism: Saccharomyces cerevisiae
Category: Metabolic

## Reactions
1. Hydrogen Ion + Glycerone phosphate + NADPH => NADP + Glycerol 3-phosphate
2. (2E)-Hexadecenoyl-CoA + Glycerol 3-phosphate => Coenzyme A + 1-palmitoylglycerol 3-phosphate; catalysed by Glycerol-3-phosphate O-acyltransferase (GPT2, SCT1)
3. Palmityl-CoA + 1-palmitoylglycerol 3-phosphate => Coenzyme A + PA(14:1(11Z)/15:1(9Z)); catalysed by oleoyl-CoA: lysophosphatidate acyltransferase (LOA1, ALE1, TGL4, SLC1, TGL5)
4. Transport: PA(14:1(11Z)/15:1(9Z)) [Mitochondrial Outer Membrane] => PA(14:1(11Z)/15:1(9Z)) [Inner Membrane]; transporter: Ups1/Mdm35p heterodimer (UPS1, MDM35)
5. Transport: PA(14:1(11Z)/15:1(9Z)) [Endoplasmic Reticulum] => PA(14:1(11Z)/15:1(9Z)) [Mitochondrial Outer Membrane]; transporter: ERMES COMPLEX (MMM1, MDM12, MDM10, MDM34)
6. PA(14:1(11Z)/15:1(9Z)) + Cytidine triphosphate + Hydrogen Ion => CDP-DG(14:1(11Z)/15:1(9Z)) + Pyrophosphate; catalysed by Phosphatidate cytidylyltransferase (CDS1, TAM41); EC 2.7.7.41
7. CDP-DG(14:1(11Z)/15:1(9Z)) + Glycerol 3-phosphate => Cytidine monophosphate + PGP(16:0/16:0) + Hydrogen Ion; catalysed by CDP-diacylglycerol--glycerol-3-phosphate 3-phosphatidyltransferase (PGS1); EC 2.7.8.5
8. Water + PGP(16:0/16:0) => PG(16:0/16:0) + Phosphate; catalysed by Phosphatidylglycerophosphatase GEP4, mitochondrial (GEP4); EC 3.1.3.27
9. PG(16:0/16:0) + CDP-DG(15:1(9Z)/22:0) => Cytidine monophosphate + Hydrogen Ion + CL(14:1(11Z)/15:1(9Z)/15:1(9Z)/22:0); catalysed by Cardiolipin synthase (CMP-forming) (CRD1); EC 2.7.8.41
10. CL(14:1(11Z)/15:1(9Z)/15:1(9Z)/22:0) => CL(14:1(11Z)/15:1(9Z)/15:1(9Z)/22:0) (the change is not specified)
11. CL(14:1(11Z)/15:1(9Z)/15:1(9Z)/22:0) => 1-MLCL(0:0/16:0/16:0/16:0); catalysed by lipase Cldp1 (CENPK1137D_3078)
12. 1-MLCL(0:0/16:0/16:0/16:0) => 2-MLCL(16:0/16:0/16:0/0:0)
13. 2-MLCL(16:0/16:0/16:0/0:0) => 2-MLCL(16:0/16:0/16:0/0:0) (the change is not specified)
14. 2-MLCL(16:0/16:0/16:0/0:0) => CL(14:1(11Z)/15:1(9Z)/15:1(9Z)/22:0); catalysed by transacylase Taz1p (CENPK1137D_1833)

## Proteins
Glycerol-3-phosphate O-acyltransferase 2 (GPT2, P36148); Glycerol-3-phosphate O-acyltransferase 1 (SCT1, P32784); acyl-CoA:lyso-phospholipid acyltransferase (ALE1, Q08548); Probable 1-acyl-sn-glycerol-3-phosphate acyltransferase (SLC1, P33333); Lipase 4 (TGL4, P36165); Lysophosphatidic acid:oleoyl-CoA acyltransferase 1 (LOA1, Q06508); Lipase 5 (TGL5, Q12043); CDP-diacylglycerol--glycerol-3-phosphate 3-phosphatidyltransferase (PGS1, P25578); Phosphatidate cytidylyltransferase, mitochondrial (TAM41, P53230); Phosphatidylglycerophosphatase GEP4, mitochondrial (GEP4, P38812); Protein UPS1, mitochondrial (UPS1, Q05776); Mitochondrial distribution and morphology protein 34 (MDM34, P53083); Phosphatidate cytidylyltransferase (CDS1, P38221); Mitochondrial distribution and morphology protein 35 (MDM35, O60200); Maintenance of mitochondrial morphology protein 1 (MMM1, P41800); Mitochondrial distribution and morphology protein 10 (MDM10, P18409); Mitochondrial distribution and morphology protein 12 (MDM12, Q92328); Cardiolipin synthase (CMP-forming) (CRD1, Q07560); lipase Cldp1 (CENPK1137D_3078, N1P9W4); transacylase Taz1p (CENPK1137D_1833, N1NWI7)

## Metabolites
(2E)-Hexadecenoyl-CoA; 1-MLCL(0:0/16:0/16:0/16:0); 1-palmitoylglycerol 3-phosphate; 2-MLCL(16:0/16:0/16:0/0:0); CDP-DG(14:1(11Z)/15:1(9Z)); CDP-DG(15:1(9Z)/22:0); CL(14:1(11Z)/15:1(9Z)/15:1(9Z)/22:0); Coenzyme A; Cytidine monophosphate; Cytidine triphosphate; Glycerol 3-phosphate; Glycerone phosphate; Hydrogen Ion; NADP; NADPH; PA(14:1(11Z)/15:1(9Z)); PG(16:0/16:0); PGP(16:0/16:0); Palmityl-CoA; Phosphate; Pyrophosphate; Water

## Description
The biosynthesis of cardiolipin (CL) begins in the endoplasmic reticulum. Glycerone phosphate interacts with an NADPH resulting in the release of NADP and glycerol 3-phosphate. Glycerol 3-phosphate reacts with glycerol-3-phosphate O-acyltransferase resulting in the release of 1-acyl-sn-glycerol 3-phosphate (lysophosphatidic acid or LysoPA). The resulting compound reacts with an acyl-CoA via lysophosphatidate acyltransferase, resulting in the release of a phosphatidic acid (PA or 1,2-diacyl-sn-glycerol 3-phosphate). Phosphatidic acid is transported to the mitochondrial outer membrane. Once in, it gets transported into the mitochondrial inner membrane. The phosphatidic acid reacts with cytidine triphosphate through a phosphatidate cytidyltransferase resulting in the release of a CDP-diacylglycerol (CDP-DG). The resulting compound reacts with a glycerol 3-phosphate through a CDP-diacylglycerol-glycerol-3-phosphate 3-phosphatidyltransferase resulting in the release of cytidine monophosphate and phosphatidylglycerophosphate (PGP). PGP reacts with phosphatidylglycerophosphatase GEP4 resulting in the release of phosphatidylglycerol (PG). PG reacts with a CDP-DG through a cardiolipin synthase resulting in the release of CL and cytidine monophosphate. Cardiolipin remodelling begins with the removal of an acyl chain to form 1-monolysocardiolipin (1-MLCL) via the lipase Cld1p. This is followed by the enzyme Taz1p transferring an acyl chain from a phospholipid (e.g. phosphatidylcholine) to reform cardiolipin.